# Arginine and proline metabolism - Mycobacterium avium subsp. paratuberculosis E1
KEGG pathway mavi00330
Organism: Mycobacterium avium subsp. paratuberculosis E1 (Prokaryotes > Bacteria > Actinomycetota > Mycobacterium)
Genes are placed on KEGG's reference pathway by orthology. The organism may not use every step.
Class: Metabolism > Amino acid metabolism

Proline metabolism (module M00972, complete in this genome)
1) L-Ornithine <=> L-Glutamate 5-semialdehyde. L-Ornithine + 2-Oxoglutarate <=> L-Glutamate 5-semialdehyde + L-Glutamate (R00667, EC 2.6.1.13). Catalysed by ornithine--oxo-acid transaminase: rocD (RC58_08645).
2) L-Glutamate 5-semialdehyde <=> (S)-1-Pyrroline-5-carboxylate. L-Glutamate 5-semialdehyde <=> (S)-1-Pyrroline-5-carboxylate + H2O (R03314). Non-enzymatic.
3) (S)-1-Pyrroline-5-carboxylate <=> L-Proline. L-Proline + NAD+ <=> (S)-1-Pyrroline-5-carboxylate + NADH + H+ (R01248, EC 1.5.1.2). Catalysed by pyrroline-5-carboxylate reductase: RC58_20405. Alternatively: L-Proline + NADP+ <=> (S)-1-Pyrroline-5-carboxylate + NADPH + H+ (R01251, EC 1.5.1.2). Catalysed by pyrroline-5-carboxylate reductase: RC58_20405.
4) L-Proline => (S)-1-Pyrroline-5-carboxylate. L-Proline + Quinone <=> (S)-1-Pyrroline-5-carboxylate + Hydroquinone (R01253, EC 1.5.5.2). Catalysed by proline dehydrogenase: RC58_06070.

Proline biosynthesis, glutamate => proline (module M00015, complete in this genome)
1) L-Glutamate => L-Glutamyl 5-phosphate. ATP + L-Glutamate <=> ADP + L-Glutamyl 5-phosphate (R00239, EC 2.7.2.11). Catalysed by glutamate 5-kinase: RC58_07780.
2) L-Glutamyl 5-phosphate => L-Glutamate 5-semialdehyde. L-Glutamate 5-semialdehyde + Orthophosphate + NADP+ <=> L-Glutamyl 5-phosphate + NADPH + H+ (R03313, EC 1.2.1.41). Catalysed by glutamate-5-semialdehyde dehydrogenase: proA (RC58_07855).
3) L-Glutamate 5-semialdehyde <=> (S)-1-Pyrroline-5-carboxylate. L-Glutamate 5-semialdehyde <=> (S)-1-Pyrroline-5-carboxylate + H2O (R03314). Non-enzymatic.
4) (S)-1-Pyrroline-5-carboxylate <=> L-Proline. Reaction R01251 (RC58_20405), as in step 3 of module M00972.

Polyamine biosynthesis, arginine => agmatine => putrescine => spermidine (module M00133, partly present)
1) L-Arginine => Agmatine. L-Arginine <=> Agmatine + CO2 (R00566, EC 4.1.1.19). Catalysed by arginine decarboxylase: RC58_08390.
2) Agmatine => Putrescine. Reaction R01157. No gene is listed for this step.
3) New starting compound: S-Adenosyl-L-methionine => S-Adenosylmethioninamine. Reaction R00178. No gene is listed for this step.
4) S-Adenosylmethioninamine + Putrescine => Spermidine. S-Adenosylmethioninamine + Putrescine <=> 5'-Methylthioadenosine + Spermidine (R01920, EC 2.5.1.16). Catalysed by spermidine synthase: RC58_14005.

GABA biosynthesis, eukaryotes, putrescine => GABA (module M00135, partly present)
1) Putrescine => N-Acetylputrescine. Reaction R01156. No gene is listed for this step.
2) N-Acetylputrescine => N4-Acetylaminobutanal. N-Acetylputrescine + H2O + Oxygen <=> N4-Acetylaminobutanal + Ammonia + Hydrogen peroxide (R04025, EC 1.4.3.4). Catalysed by monoamine oxidase: RC58_02720.
3) N4-Acetylaminobutanal => 4-Acetamidobutanoate. N4-Acetylaminobutanal + NAD+ + H2O <=> 4-Acetamidobutanoate + NADH + H+ (R05050, EC 1.2.1.3). Catalysed by aldehyde dehydrogenase (NAD+): RC58_00520, RC58_00975, RC58_01240, RC58_06115, RC58_07375, RC58_15390, RC58_16195.
4) 4-Acetamidobutanoate => 4-Aminobutanoate. Reaction R01987. No gene is listed for this step.

Further reactions
  L-Glutamate 5-semialdehyde => L-Glutamate. L-Glutamate 5-semialdehyde + NADP+ + H2O <=> L-Glutamate + NADPH + H+ (R13148, EC 1.2.1.88). Catalysed by 1-pyrroline-5-carboxylate dehydrogenase: RC58_06065.
  L-Arginine => L-Ornithine. L-Arginine + 2 H2O <=> L-Ornithine + CO2 + 2 Ammonia (R13308, EC 3.5.3.27). Catalysed by arginine dihydrolase: RC58_08640.
  4-Guanidinobutanamide => 4-Guanidinobutanoate. 4-Guanidinobutanamide + H2O <=> 4-Guanidinobutanoate + Ammonia (R03180, EC 3.5.1.4). Catalysed by amidase: RC58_04180, RC58_08395, RC58_16300.
  4-Aminobutyraldehyde => 4-Aminobutanoate. 4-Aminobutyraldehyde + NADP+ + H2O <=> 4-Aminobutanoate + NADPH + H+ (R01986, EC 1.2.1.3). Catalysed by aldehyde dehydrogenase (NAD+): RC58_00520, RC58_00975, RC58_01240, RC58_06115, RC58_07375, RC58_15390, RC58_16195.
  4-Aminobutyraldehyde => 4-Aminobutanoate. 4-Aminobutyraldehyde + NAD+ + H2O <=> 4-Aminobutanoate + NADH + H+ (R02549, EC 1.2.1.3). Catalysed by aldehyde dehydrogenase (NAD+): RC58_00520, RC58_00975, RC58_01240, RC58_06115, RC58_07375, RC58_15390, RC58_16195.
  L-Glutamate 5-semialdehyde => L-Glutamate. L-Glutamate 5-semialdehyde + NAD+ + H2O <=> L-Glutamate + NADH + H+ (R00245, EC 1.2.1.88). Catalysed by 1-pyrroline-5-carboxylate dehydrogenase: RC58_06065.
  (S)-1-Pyrroline-5-carboxylate => L-Glutamate. (S)-1-Pyrroline-5-carboxylate + NAD+ + 2 H2O <=> L-Glutamate + NADH + H+ (R00707, EC 1.2.1.88). Catalysed by 1-pyrroline-5-carboxylate dehydrogenase: RC58_06065.
  L-1-Pyrroline-3-hydroxy-5-carboxylate => Hydroxyproline. Hydroxyproline + NAD+ <=> L-1-Pyrroline-3-hydroxy-5-carboxylate + NADH + H+ (R03291, EC 1.5.1.2). Catalysed by pyrroline-5-carboxylate reductase: RC58_20405.
  L-1-Pyrroline-3-hydroxy-5-carboxylate => Hydroxyproline. Hydroxyproline + NADP+ <=> L-1-Pyrroline-3-hydroxy-5-carboxylate + NADPH + H+ (R03293, EC 1.5.1.2). Catalysed by pyrroline-5-carboxylate reductase: RC58_20405.
  L-4-Hydroxyglutamate semialdehyde => L-erythro-4-Hydroxyglutamate. L-erythro-4-Hydroxyglutamate + NADH + H+ <=> L-4-Hydroxyglutamate semialdehyde + NAD+ + H2O (R05051, EC 1.2.1.88). Catalysed by 1-pyrroline-5-carboxylate dehydrogenase: RC58_06065.
  L-1-Pyrroline-3-hydroxy-5-carboxylate => L-erythro-4-Hydroxyglutamate. L-1-Pyrroline-3-hydroxy-5-carboxylate + NAD+ + 2 H2O <=> L-erythro-4-Hydroxyglutamate + NADH + H+ (R04444, EC 1.2.1.88). Catalysed by 1-pyrroline-5-carboxylate dehydrogenase: RC58_06065.
  L-1-Pyrroline-3-hydroxy-5-carboxylate => L-erythro-4-Hydroxyglutamate. L-1-Pyrroline-3-hydroxy-5-carboxylate + NADP+ + 2 H2O <=> L-erythro-4-Hydroxyglutamate + NADPH + H+ (R04445, EC 1.2.1.88). Catalysed by 1-pyrroline-5-carboxylate dehydrogenase: RC58_06065.
  D-Proline => 1-Pyrroline-2-carboxylate. D-Proline + Oxygen <=> 1-Pyrroline-2-carboxylate + Hydrogen peroxide (R02894, EC 1.4.3.3). Catalysed by D-amino-acid oxidase: RC58_10995.
  Peptide => L-Proline. Peptide + H2O <=> L-Proline + Peptide (R00135, EC 3.4.11.5). Catalysed by proline iminopeptidase: RC58_15760.

Modules complete in this genome
  Proline biosynthesis, glutamate => proline (M00015)
  Proline degradation, proline => glutamate (M00970)
  Proline metabolism (M00972)
